SRR9222088.asm1 (Gibbons-Lab/2021_microbiome_course_data): Tyrosine, Tryptophan, and Phenylalanine Metabolism
Organism: an organism or community that the file does not name
20 reactions and 22 genes.
The model file names no subsystems; reactions are grouped by the subsystem or pathway that their identifiers have in BiGG, VMH, KEGG or MetaCyc, so a group may be only a fragment of its pathway.

- H2O + 2 Phenylacetamide -> Ammonium + Phenylacetic acid in the cytosol. Amidase (EC 3.5.1.11, 3.5.1.4), encoded by k141_0_55. KEGG R02540; MetaNetX MNXR95813.
- Anthranilate + 5-Phospho-alpha-D-ribose 1-diphosphate -> Diphosphate + N-(5-Phospho-D-ribosyl)anthranilate in the cytosol. Anthranilate phosphoribosyltransferase (EC 2.4.2.18), no gene assigned. Rhea 11768, 11769; KEGG R01073; MetaNetX MNXR95842.
- N-(5-Phospho-D-ribosyl)anthranilate -> 1-(2-Carboxyphenylamino)-1-deoxy-D-ribulose 5-phosphate in the cytosol. Phosphoribosylanthranilate isomerase (irreversible) (EC 5.3.1.24), encoded by k141_94_53. Rhea 21540, 21541; KEGG R03509; MetaNetX MNXR103156.
- 1-(2-Carboxyphenylamino)-1-deoxy-D-ribulose 5-phosphate + H+ -> C'-(3-Indolyl)-glycerol 3-phosphate + CO2 + H2O in the cytosol. Indole-3-glycerol-phosphate synthase (EC 4.1.1.48), no gene assigned. Rhea 23476, 23477; KEGG R03508; MetaNetX MNXR100814.
- C'-(3-Indolyl)-glycerol 3-phosphate + L-Serine -> Glyceraldehyde 3-phosphate + H2O + L-Tryptophan in the cytosol. Tryptophan synthase (indoleglycerol phosphate) (EC 4.2.1.20), encoded by k141_314_3. Rhea 10532, 10533; KEGG R02722; MetaNetX MNXR104343.
- C'-(3-Indolyl)-glycerol 3-phosphate -> Glyceraldehyde 3-phosphate + Indole in the cytosol. Tryptophan synthase (indoleglycerol phosphate) (EC 4.1.2.8, 4.2.1.20), encoded by k141_314_3. Rhea 14081, 14082; KEGG R02340; MetaNetX MNXR99889.
- Indole + L-Serine -> H2O + L-Tryptophan in the cytosol. Tryptophan synthase (indole) (EC 4.2.1.122, 4.2.1.20), encoded by k141_314_3. Rhea 26434, 26435; KEGG R00674; MetaNetX MNXR104946.
- D-Erythrose 4-phosphate + H2O + Phosphoenolpyruvate -> 2-Dehydro-3-deoxy-D-arabino-heptonate 7-phosphate + Phosphate in the cytosol. 3-deoxy-D-arabino-heptulosonate 7-phosphate synthetase (EC 2.5.1.54), encoded by k141_120_27 or k141_156_12 or k141_156_39 or k141_207_30. Rhea 14717, 14718; KEGG R01826; MetaNetX MNXR97218.
- 2-Dehydro-3-deoxy-D-arabino-heptonate 7-phosphate -> 3-Dehydroquinate + Phosphate in the cytosol. 3-dehydroquinate synthase (EC 4.2.3.4), encoded by k141_207_33 or k141_94_84. Rhea 21968, 21969; KEGG R03083; MetaNetX MNXR97447.
- 3-Dehydroquinate -> 3-Dehydroshikimate + H2O in the cytosol. 3-dehydroquinate dehydratase, irreversible (EC 4.2.1.10), encoded by k141_207_33 or k141_241_4 or k141_340_5 or k141_44_70. Rhea 21096, 21097; KEGG R03084; MetaNetX MNXR97449.
- 3-Dehydroshikimate + H+ + NADPH <-> NADP+ + Shikimate in the cytosol. Shikimate dehydrogenase (EC 1.1.1.25, 1.1.1.282), encoded by k141_207_33 or k141_44_65. Rhea 17737, 17738; KEGG R02413; MetaNetX MNXR104378.
- ATP + Shikimate -> ADP + H+ + Shikimate 5-phosphate in the cytosol. Shikimate kinase (EC 2.7.1.71), encoded by k141_207_33 or k141_94_84 or k141_94_85. Rhea 13121, 13122; KEGG R02412; MetaNetX MNXR104379.
- Phosphoenolpyruvate + Shikimate 5-phosphate <-> 5-O-(1-Carboxyvinyl)-3-phosphoshikimate + Phosphate in the cytosol. 3-phosphoshikimate 1-carboxyvinyltransferase (EC 2.5.1.19), encoded by k141_207_32 or k141_207_33. Rhea 21256, 21257; KEGG R03460; MetaNetX MNXR103226.
- 5-O-(1-Carboxyvinyl)-3-phosphoshikimate -> Chorismate + Phosphate in the cytosol. Chorismate synthase (EC 4.2.3.5), encoded by k141_119_26. Rhea 21020, 21021; KEGG R01714; MetaNetX MNXR96709.
- Chorismate -> Prephenate in the cytosol. Chorismate mutase (EC 5.4.99.5), encoded by k141_120_27 or k141_207_30. Rhea 13897, 13898; KEGG R01715; MetaNetX MNXR96708.
- NAD+ + Prephenate -> 3-(4-Hydroxyphenyl)pyruvate + CO2 + NADH in the cytosol. Prephenate dehydrogenase (EC 1.3.1.12), encoded by k141_207_32. Rhea 13869, 13870; KEGG R01728; MetaNetX MNXR103121.
- 2-Oxoglutarate + L-Tyrosine <-> 3-(4-Hydroxyphenyl)pyruvate + L-Glutamate in the cytosol. Tyrosine transaminase (EC 2.6.1.1, 2.6.1.5, 2.6.1.57, 2.6.1.9), encoded by k141_207_31 or k141_241_10 or k141_258_82 or k141_30_58 or k141_94_54. Rhea 15093, 15094; KEGG R00734; MetaNetX MNXR105000.
- 3-(4-Hydroxyphenyl)pyruvate + L-Glutamate -> 2-Oxoglutarate + L-Tyrosine in the cytosol. Tyrosine transaminase  irreversible (EC 2.6.1.1, 2.6.1.5, 2.6.1.57, 2.6.1.9), encoded by k141_120_39 or k141_207_31 or k141_30_58. Rhea 15093, 15094; KEGG R00734; MetaNetX MNXR105000.
- 2-Oxoglutarate + L-Phenylalanine <-> L-Glutamate + Phenylpyruvate in the cytosol. Phenylalanine transaminase (EC 2.6.1.1, 2.6.1.5, 2.6.1.57, 2.6.1.9), encoded by k141_120_39 or k141_207_31 or k141_241_10 or k141_258_82 or k141_30_58 or k141_94_54. Rhea 25152, 25153; KEGG R00694; MetaNetX MNXR126234.
- H+ + Prephenate -> CO2 + H2O + Phenylpyruvate in the cytosol. Prephenate dehydratase (EC 4.2.1.51, 4.2.1.91), encoded by k141_207_30. Rhea 21648, 21649; KEGG R01373; MetaNetX MNXR126086.